Lactobacillus rhamnosus strain ASCC 3016 (Tjmoutinho/Lactobacillus), a genome-scale metabolic model of Lacticaseibacillus rhamnosus: subsystems with one or two reactions
The model file names no subsystems; reactions are grouped by the subsystem or pathway that their identifiers have in BiGG, VMH, KEGG or MetaCyc, so a group may be only a fragment of its pathway.

1. trans-2-Methyl-5-isopropylhexa-2,5-dienal dehydrogenase, EC 1.2.1.-
   H2O + NAD + trans-2-Methyl-5-isopropylhexa-2,5-dienal <=> NADH + 2 H+ + trans-2-Methyl-5-isopropylhexa-2,5-dienoic acid  (cytosol)
   Genes: 47715_._209_._peg_._1710
2. cis-2-Methyl-5-isopropylhexa-2,5-dienal dehydrogenase, EC 1.2.1.-
   H2O + NAD + cis-2-Methyl-5-isopropylhexa-2,5-dienal <=> NADH + 2 H+ + cis-2-Methyl-5-isopropylhexa-2,5-dienoic acid  (cytosol)
   Genes: 47715_._209_._peg_._1710
Subsystem: Limonene and pinene degradation

1. S-ribosylhomocysteine lyase, EC 4.4.1.21
   S-Ribosylhomocysteine => Homocysteine + 4-5-dihydroxy-2-3-pentanedione  (cytosol)
   Genes: 47715_._209_._peg_._588
Subsystem: S-adenosyl-L-methionine cycle I

1. Guanosine aminohydrolase, EC 3.5.4.15
   H2O + H+ + Guanosine <=> NH3 + Xanthosine  (cytosol)
   Genes: 47715_._209_._peg_._1867
Subsystem: superpathway of purines degradation in plants

1. sn-glycerol 3-phosphate:ubiquinone-8 oxidoreductase, EC 1.1.5.3, 1.1.99.5
   Glycerol-3-phosphate + Ubiquinone-8 => Glycerone-phosphate + Ubiquinol-8  (cytosol)
   Genes: 47715_._209_._peg_._22 or 47715_._209_._peg_._25 or 47715_._209_._peg_._36
2. anaerobic glycerol-3-phosphate dehydrogenase, EC 1.1.5.3, 1.1.99.5
   Glycerol-3-phosphate + 2-Demethylmenaquinone 8 => Glycerone-phosphate + 2-Demethylmenaquinol 8  (cytosol)
   Genes: 47715_._209_._peg_._22 or 47715_._209_._peg_._25 or 47715_._209_._peg_._36
Subsystem: glycerol-3-phosphate to cytochrome bo oxidase electron transfer

1. D-arabinose-5-phosphate aldose-ketose-isomerase, EC 5.3.1.13
   D-Arabinose5-phosphate <=> D-Ribulose5-phosphate  (cytosol)
   Genes: 47715_._209_._peg_._1353
Subsystem: superpathway of (Kdo)2-lipid A biosynthesis

1. diphosphate phosphohydrolase, EC 3.6.1.1
   H2O + PPi => 2 Phosphate + H+  (cytosol)
   Genes: 47715_._209_._peg_._45
Subsystem: (aminomethyl)phosphonate degradation

1. N-Acetyl-beta-alanine amidohydrolase, EC 3.5.1.21
   H2O + N-Acetyl-beta-alanine <=> Acetate + beta-Alanine  (cytosol)
   Genes: 47715_._209_._peg_._186 or 47715_._209_._peg_._2947
2. beta-alanyl-CoA ammonia-lyase (acryloyl-CoA-forming), EC 4.3.1.6
   beta-Alanyl-CoA <=> NH3 + Acrylyl-CoA  (cytosol)
   Genes: 47715_._209_._peg_._1479
Subsystem: beta-Alanine metabolism

1. CTP:ethanolamine-phosphate cytidylyltransferase, EC 2.7.7.14
   CTP + Ciliatine <=> PPi + H+ + CMPciliatine  (cytosol)
   Genes: 47715_._209_._peg_._2819
Subsystem: Phosphonate and phosphinate metabolism

1. 2-deoxy-D-gluconate 3-dehydrogenase, EC 1.1.1.125
   NAD + 2-Deoxy-D-gluconate <=> NADH + H+ + 3-Dehydro-2-deoxy-D-gluconate  (cytosol)
   Genes: 47715_._209_._peg_._1354
Subsystem: 2-deoxy-D-glucose 6-phosphate degradation

1. N-(D-1-carboxyethyl)-beta-alanine:NAD+ oxidoreductase (beta-alanine-forming), EC 1.5.1.26
   H2O + NAD + beta-Alanopine <=> NADH + Pyruvate + H+ + beta-Alanine  (cytosol)
   Genes: 47715_._209_._peg_._1846
Subsystem: pyruvate fermentation to opines

1. Acetyl-CoA:acetyl-CoA C-acetyltransferase, EC 2.3.1.9
   2 Acetyl-CoA <=> CoA + Acetoacetyl-CoA  (cytosol)
   Genes: 47715_._209_._peg_._2925 or 47715_._209_._peg_._2925
2. primary_alcohol:NAD+ oxidoreductase, EC 1.1.1.1, 1.1.1.71
   NAD + 1-Alcohol <=> NADH + H+ + RCHO  (cytosol)
   Genes: 47715_._209_._peg_._1337 or 47715_._209_._peg_._596
Subsystem: Fatty Acid Degradation

1. rxn07312, EC 2.1.1.41
   S-Adenosyl-L-methionine + Cycloartenol <=> S-Adenosyl-homocysteine + H+ + 24-Methylenecycloartanol  (cytosol)
   Genes: 47715_._209_._peg_._1845
2. S-Adenosyl-L-methionine:zymosterol C-methyltransferase, EC 2.1.1.41
   S-Adenosyl-L-methionine + Zymosterol <=> S-Adenosyl-homocysteine + H+ + Fecosterol  (cytosol)
   Genes: 47715_._209_._peg_._1845
Subsystem: Steroid biosynthesis

1. sucrose:sucrose 1'-beta-D-fructosyltransferase, EC 2.4.1.99
   2 Sucrose <=> D-Glucose + 1F-beta-D-Fructosylsucrose  (cytosol)
   Genes: 47715_._209_._peg_._1421 or 47715_._209_._peg_._2945
Subsystem: fructan biosynthesis

1. glycerol transport in/out via diffusion reversible
   Glycerol [cytosol] <=> Glycerol [extracellular]
   Genes: 47715_._209_._peg_._24 or 47715_._209_._peg_._35 or 47715_._209_._peg_._465 or 47715_._209_._peg_._624
Subsystem: glycerol degradation I

1. ATP:3'-dephospho-CoA 5-triphosphoribosyltransferase, EC 2.4.2.52, 2.7.8.25
   ATP + Dephospho-CoA <=> Adenine + 2'-(5''-triphosphoribosyl)-3'-dephospho-CoA  (cytosol)
   Genes: 47715_._209_._peg_._1046
Subsystem: citrate lyase activation

1. rxn03762, EC 2.5.1.66
   L-Arginine + Glyceraldehyde3-phosphate <=> Phosphate + H+ + L-N2-(2-Carboxyethyl)arginine  (cytosol)
   Genes: 47715_._209_._peg_._1208
Subsystem: Clavulanic acid biosynthesis

1. Acylamide aminohydrolase, EC 3.5.1.4
   H2O + Benzamide => NH3 + Benzoate  (cytosol)
   Genes: 47715_._209_._peg_._1570
Subsystem: Aminobenzoate degradation

1. acetyl-CoA:acetoacetyl-CoA C-acetyltransferase (thioester-hydrolysing, carboxymethyl-forming), EC 2.3.3.10, 4.1.3.5
   H2O + Acetyl-CoA + Acetoacetyl-CoA => CoA + H+ + HMG-CoA  (cytosol)
   Genes: 47715_._209_._peg_._2923
Subsystem: Synthesis and degradation of ketone bodies

1. Glutathione: 15-HPETE oxidoreductase, EC 1.11.1.9
   2 GSH + 15(S)-HPETE <=> H2O + Oxidized glutathione + 15(S)-HETE  (cytosol)
   Genes: 47715_._209_._peg_._2169
2. Glutathione: 5-HPETE oxidoreductase, EC 1.11.1.9
   2 GSH + 5(S)-HPETE <=> H2O + Oxidized glutathione + 5-HETE  (cytosol)
   Genes: 47715_._209_._peg_._2169
Subsystem: Arachidonic acid metabolism

1. rxn07261, EC 2.7.8.1
   CMP + 2 H+ + Plasmenylethanolamine <=> CDPethanolamine + 1-Alkenyl-2-acylglycerol  (cytosol)
   Genes: 47715_._209_._peg_._1920
2. CDPethanolamine:1-alkyl-2-acylglycerol ethanolaminephosphotransferase, EC 2.7.8.1
   CDPethanolamine + 1-Alkyl-2-acylglycerol <=> CMP + 2 H+ + 1-Alkyl-2-acylglycerophosphoethanolamine  (cytosol)
   Genes: 47715_._209_._peg_._1920
Subsystem: Ether lipid metabolism

1. ATP:lipoate adenylyltransferase, EC 2.7.7.63
   ATP + Lipoate <=> PPi + Lipoyl-AMP  (cytosol)
   Genes: 47715_._209_._peg_._3093
Subsystem: Lipoic acid metabolism

1. UDP galactose:undecaprenyl-phosphate galactose phosphotransferase, EC 2.7.8.6
   UDP-galactose + Undecaprenylphosphate <=> UMP + alpha-D-Galactosyl-diphosphoundecaprenol  (cytosol)
   Genes: 47715_._209_._peg_._2462 or 47715_._209_._peg_._2503
Subsystem: succinoglycan biosynthesis

1. selenophosphate:L-seryl-tRNASec selenium transferase, EC 2.9.1.1
   H+ + Selenophosphate + L-Seryl-tRNA(Sec) <=> Phosphate + L-Selenocysteinyl-tRNA(Sec)  (cytosol)
   Genes: 47715_._209_._peg_._2259 or 47715_._209_._peg_._2825
Subsystem: Selenocompound metabolism

1. L-ascorbate 6-phosphate lactonase, EC 3.1.1.-
   H2O + L-Ascorbate 6-phosphate => 3-keto-L-gulonate-6-phosphate  (cytosol)
   Genes: 47715_._209_._peg_._1402 or 47715_._209_._peg_._3002
2. rxn07493, EC 2.7.7.-, 2.7.7.69
   Phosphate + H+ + GDP-L-galactose <=> GDP + L-Galactose 1-phosphate  (cytosol)
   Genes: 47715_._209_._peg_._1842
Subsystem: Ascorbate and aldarate metabolism

1. rxn03921, EC 1.2.1.-
   H2O + NAD + 1-Hydroxy-2-naphthaldehyde <=> NADH + 2 H+ + 1-Hydroxy-2-naphthoate  (cytosol)
   Genes: 47715_._209_._peg_._1710
2. 2-formylbenzoate:NAD+ oxidoreductase, EC 1.2.1.78
   H2O + NAD + o-Formylbenzoic acid <=> NADH + 2 H+ + Phthalate  (cytosol)
   Genes: 47715_._209_._peg_._1710
Subsystem: Polycyclic aromatic hydrocarbon degradation

1. 6-Amino-2-oxohexanoate cyclation
   2-Oxo-6-aminocaproate => H2O + H+ + delta1-Piperideine-2-carboxylate  (cytosol)
2. N2-(D-1-carboxylethyl)-L-lysine:NADP+ oxidoreductase (L-lysine-forming), EC 1.5.1.16
   H2O + NADP + Lysopine <=> NADPH + Pyruvate + L-Lysine + H+  (cytosol)
   Genes: 47715_._209_._peg_._2949
Subsystem: Lysine degradation

1. S-Adenosyl-L-methionine:5,7,4'-trihydroxyflavone 4'-O-methyltransferase, EC 2.1.1.75
   S-Adenosyl-L-methionine + Apigenin <=> S-Adenosyl-homocysteine + H+ + Acacetin  (cytosol)
   Genes: 47715_._209_._peg_._2572
Subsystem: Flavone and flavonol biosynthesis

1. Farnesyl diphosphate:Isopentenyl diphosphate farnesyl cistransferase, EC 2.5.1.-
   Isopentenyldiphosphate + Farnesyldiphosphate => PPi + H+ + trans,trans,cis-Geranylgeranyl diphosphate  (cytosol)
   Genes: 47715_._209_._peg_._802
Subsystem: rubber biosynthesis

1. nitrite:NADP+ oxidoreductase, EC 1.7.1.2, 1.7.1.3
   H2O + NADP + Nitrite <=> NADPH + H+ + Nitrate  (cytosol)
   Genes: 47715_._209_._peg_._2187
Subsystem: Nitrogen metabolism

1. N6-D-Biotinyl-L-lysine amidohydrolase, EC 3.5.1.12
   H2O + Biocytin <=> L-Lysine + BIOT  (cytosol)
   Genes: 47715_._209_._peg_._1459
Subsystem: Biotin metabolism

1. dimethylallyl-diphosphate:leachianone-G 2''-dimethylallyltransferase, EC 2.5.1.71
   DMAPP + Leachianone G <=> PPi + H+ + Sophoraflavanone G  (cytosol)
   Genes: 47715_._209_._peg_._2788
Subsystem: sophoraflavanone G biosynthesis

1. Phosphoenolpyruvate:glycerone phosphotransferase, EC 2.7.1.121
   Phosphoenolpyruvate + Glycerone <=> Pyruvate + Glycerone-phosphate  (cytosol)
   Genes: 47715_._209_._peg_._337 or 47715_._209_._peg_._337 or 47715_._209_._peg_._338 or 47715_._209_._peg_._339
Subsystem: glycerol degradation V

1. rxn11040, EC 1.1.1.343, 1.1.1.44
   NAD + 6-Phospho-D-gluconate <=> NADH + CO2 + D-Ribulose5-phosphate  (cytosol)
   Genes: 47715_._209_._peg_._2813 or 47715_._209_._peg_._988
Subsystem: heterolactic fermentation

1. F(1)-ATPase, EC 3.6.3.14, 7.1.2.2
   ADP [cytosol] + Phosphate [cytosol] + 4 H+ [extracellular] <=> H2O [cytosol] + ATP [cytosol] + 3 H+ [cytosol]
   Genes: 47715_._209_._peg_._1051 and 47715_._209_._peg_._1052 and 47715_._209_._peg_._1053 and 47715_._209_._peg_._1055 and 47715_._209_._peg_._1056
Subsystem: ATP biosynthesis

1. alanine racemase, EC 5.1.1.1
   L-Alanine <=> D-Alanine  (cytosol)
   Genes: 47715_._209_._peg_._703 or 47715_._209_._peg_._972
2. D-AlanineD-Alanine ligase (ADP-forming), EC 6.3.2.4
   ATP + 2 D-Alanine => ADP + Phosphate + H+ + Ala-Ala  (cytosol)
Subsystem: D-Alanine metabolism

1. CTP:3-deoxy-D-manno-octulosonate cytidylyltransferase, EC 2.7.7.38
   CTP + KDO => PPi + H+ + CMP-KDO  (cytosol)
   Genes: 47715_._209_._peg_._801
Subsystem: Lipopolysaccharide biosynthesis

1. D-lactate dehydrogenase, EC 1.1.-.-, 1.1.2.4, 1.1.5.-
   D-Lactate + Ubiquinone-8 => Pyruvate + Ubiquinol-8  (cytosol)
   Genes: 47715_._209_._peg_._1759 or 47715_._209_._peg_._1997 or 47715_._209_._peg_._2634
Subsystem: superpathway of methylglyoxal degradation

1. dihydronicotinamide adenine dinucleotide-coenzyme Q reductase, EC 1.6.5.2, 1.6.5.3, 1.6.5.9
   NADH + H+ + Ubiquinone-8 => NAD + Ubiquinol-8  (cytosol)
   Genes: 47715_._209_._peg_._1213
Subsystem: aerobic respiration I (cytochrome c)

1. 2'-hydroxybiphenyl-2-sulfinate sulfohydrolase, EC 3.13.1.3
   H2O + 2'-Hydroxybiphenyl-2-sulfinate <=> Sulfite + 2-Biphenylol  (cytosol)
   Genes: 47715_._209_._peg_._1340 or 47715_._209_._peg_._2987 or 47715_._209_._peg_._2988 or 47715_._209_._peg_._2989
Subsystem: dibenzothiophene desulfurization

1. 3-Ketolactose galactohydrolase, EC 3.2.1.23
   H2O + 3-Ketolactose <=> beta-D-Glucose + 3-Keto-beta-D-galactose  (cytosol)
   Genes: 47715_._209_._peg_._187
Subsystem: lactose degradation II

1. violaxanthin-neoxanthin isomerase (epoxide-opening), EC 5.3.99.9
   Violaxanthin <=> Neoxanthin  (cytosol)
   Genes: 47715_._209_._peg_._2611 or 47715_._209_._peg_._877
2. violaxanthin-neoxanthin isomerase (epoxide-opening), EC 5.3.99.9
   9'-cis-Neoxanthin <=> 9-cis-Violaxanthin  (cytosol)
   Genes: 47715_._209_._peg_._2611 or 47715_._209_._peg_._877
Subsystem: Carotenoid biosynthesis

1. (Z)-phenylacetaldehyde-oxime hydro-lyase, EC 4.99.1.7
   (Z)-Phenylacetaldehyde oxime <=> H2O + Benzyl cyanide  (cytosol)
   Genes: 47715_._209_._peg_._703
Subsystem: Cyanoamino acid metabolism

1. geranylgeranyl-diphosphate:isopentenyl-diphosphate transtransferase, EC 2.5.1.81
   Isopentenyldiphosphate + Geranylgeranyl diphosphate => PPi + H+ + pendp  (cytosol)
   Genes: (47715_._209_._peg_._2646 or 47715_._209_._peg_._832 or 47715_._209_._peg_._833) or 47715_._209_._peg_._831
Subsystem: ophiobolin F biosynthesis

1. Trichloroethanol:NAD+ oxidoreductase, EC 1.1.1.1
   NADH + H+ + Chloral hydrate <=> H2O + NAD + Trichloroethanol  (cytosol)
   Genes: 47715_._209_._peg_._1337 or 47715_._209_._peg_._596
Subsystem: Metabolism of xenobiotics by cytochrome P450

1. CMP-N-acetylneuraminate:alpha-N-acetylneuraminyl-2,3-beta-D-galactoside alpha-2,8-N-acetylneuraminyltransferase, EC 2.4.99.8
   CMP-N-acetylneuraminate + GM3 <=> CMP + H+ + GD3  (cytosol)
   Genes: 47715_._209_._peg_._2768
2. D-Galactosyl-N-acetyl-D-galactosaminyl-(N-acetylneuraminyl)-D- galactosyl-D-glucosylceramide galactohydrolase, EC 3.2.1.23
   H2O + GM1 <=> Galactose + GM2  (cytosol)
   Genes: 47715_._209_._peg_._187
Subsystem: Glycosphingolipid biosynthesis - ganglio series

1. 4-Carboxymuconolactone carboxy-lyase, EC 4.1.1.44
   H+ + 4-Carboxymuconolactone => CO2 + 3-oxoadipate-enol-lactone  (cytosol)
   Genes: 47715_._209_._peg_._1103 or 47715_._209_._peg_._1104
2. 4-hydroxybenzoate,NADH:oxygen oxidoreductase (1-hydroxylating, decarboxylating), EC 1.14.13.64
   H2O + NAD + CO2 + Quinol => NADH + O2 + 2 H+ + 4-Hydroxybenzoate  (cytosol)
Subsystem: Benzoate degradation

1. acyl-coenzyme A ligase, EC 6.2.1.3
   ATP + CoA + ocdca => PPi + AMP + H+ + strcoa  (cytosol)
   Genes: 47715_._209_._peg_._3186
2. acyl-coenzyme A ligase, EC 6.2.1.3
   ATP + CoA + Myristic acid => PPi + AMP + H+ + Myristoyl-CoA  (cytosol)
   Genes: 47715_._209_._peg_._3186
Subsystem: long-chain fatty acid activation

1. rxn02604, EC 3.2.1.119
   Mandelonitrile + Vicianose <=> H2O + (R)-Vicianin  (cytosol)
   Genes: 47715_._209_._peg_._1365 or 47715_._209_._peg_._3004 or 47715_._209_._peg_._3025
Subsystem: vicianin bioactivation

1. rxn04658, EC 1.2.1.-
   NADPH + H+ + N2-Acetyl-L-aminoadipyl-delta-phosphate => NADP + Phosphate + N2-Acetyl-L-aminoadipate semialdehyde  (cytosol)
   Genes: 47715_._209_._peg_._1710
Subsystem: L-lysine biosynthesis V

1. 2-Oxoglutarate dehydrogenase complex, EC 1.2.1.M9, 1.2.4.2, 1.8.1.4
   NAD + CoA + 2-Oxoglutarate <=> NADH + CO2 + Succinyl-CoA  (cytosol)
   Genes: 47715_._209_._peg_._361
Subsystem: superpathway of cytosolic glycolysis (plants), pyruvate dehydrogenase and TCA cycle

1. 5-fluorouridine monophosphate:diphosphate phospho-alpha-D-ribosyl-transferase, EC 2.4.2.10
   PRPP + 5-FU <=> PPi + 5-Fluorouridine monophosphate  (cytosol)
   Genes: 47715_._209_._peg_._2895
2. 5'-deoxy-5-fluorocytidine aminohydrolase, EC 3.5.4.5
   H2O + H+ + 5'-Deoxy-5-fluorocytidine <=> NH3 + Doxifluridine  (cytosol)
   Genes: 47715_._209_._peg_._2771
Subsystem: Drug metabolism - other enzymes

1. AMID5, EC 3.5.1.4
   H2O + Acrylamide => NH3 + Acrylate  (cytosol)
   Genes: 47715_._209_._peg_._1570
Subsystem: Styrene degradation

1. methyloxaloacetate carboxy-lyase (2-oxobutanoate-forming), EC 4.1.1.3
   CO2 + 2-Oxobutyrate <=> H+ + Methyloxaloacetate  (cytosol)
   Genes: 47715_._209_._peg_._3114 or 47715_._209_._peg_._3115
Subsystem: C5-Branched dibasic acid metabolism

1. 4-Hydroxyphenylpyruvate:oxygen oxidoreductase (decarboxylating), EC 1.2.3.13
   O2 + 2 p-hydroxyphenylpyruvate <=> 2 CO2 + 2 4-Hydroxyphenylacetate  (cytosol)
   Genes: 47715_._209_._peg_._2618 or 47715_._209_._peg_._2922
2. 3,4-Dihydroxyphenylethyleneglycol:NAD+ oxidoreductase, EC 1.1.1.1
   NAD + 3,4-Dihydroxyphenylethyleneglycol <=> NADH + H+ + 3,4-Dihydroxymandelaldehyde  (cytosol)
   Genes: 47715_._209_._peg_._1337 or 47715_._209_._peg_._596
Subsystem: Tyrosine metabolism

1. ATP:Sedoheptulose 7-phosphate 1-phosphotransferase, EC 2.7.1.11
   ATP + Sedoheptulose7-phosphate <=> ADP + H+ + Sedoheptulose 1,7-bisphosphate  (cytosol)
   Genes: 47715_._209_._peg_._1822 or 47715_._209_._peg_._1095
Subsystem: sedoheptulose bisphosphate bypass

1. D-glucose-6-phosphate:NADP+ 1-oxidoreductase, EC 1.1.1.363, 1.1.1.49
   NADP + D-glucose-6-phosphate <=> NADPH + H+ + 6-phospho-D-glucono-1-5-lactone  (cytosol)
   Genes: 47715_._209_._peg_._598
Subsystem: pentose phosphate pathway (oxidative branch) I

1. S-adenosyl-L-methionine:S-adenosyl-L-methionine 3-amino-3-carboxypropyltransferase, EC 2.5.1.43
   3 S-Adenosyl-L-methionine <=> 4 H+ + 3 5-Methylthioadenosine + Nicotianamine  (cytosol)
   Genes: 47715_._209_._peg_._396
Subsystem: 2'-deoxymugineic acid phytosiderophore biosynthesis

1. D-Arabinonate hydro-lyase, EC 4.2.1.5
   D-Arabinonate <=> H2O + 2-Dehydro-3-deoxy-D-xylonate  (cytosol)
   Genes: 47715_._209_._peg_._334
Subsystem: superpathway of pentose and pentitol degradation

1. S-adenosyl-L-methionine:N,N-dimethylglycine N-methyltransferase, EC 2.1.1.-, 2.1.1.157, 2.1.1.161
   S-Adenosyl-homocysteine + H+ + BET => S-Adenosyl-L-methionine + Dimethylglycine  (cytosol)
2. S-adenosyl-L-methionine:sarcosine N-methyltransferase, EC 2.1.1.-, 2.1.1.156, 2.1.1.157
   S-Adenosyl-homocysteine + H+ + Dimethylglycine => S-Adenosyl-L-methionine + Sarcosine  (cytosol)
Subsystem: glycine betaine biosynthesis IV (from glycine)

1. UDP-N-acetyl-D-mannosamine:N-acetyl-beta-D-glucosaminyldiphosphoundecaprenol beta-1,4-N-acetylmannosaminyltransferase, EC 2.4.1.187
   UDP-N-acetyl-D-mannosamine + Undecaprenyl diphospho N-acetyl-glucosamine => UDP + N-Acetyl-beta-D-mannosaminyl-1,4-N-acetyl-D- glucosaminyldiphosphoundecaprenol  (cytosol)
Subsystem: poly(ribitol phosphate) wall teichoic acid biosynthesis I (B. subtilis)

1. 4-methyl-2-oxopentanoate:NAD+ oxidoreductase (CoA-mehtylpropanoylating), EC 1.2.1.25
   NAD + CoA + 4MOP => NADH + CO2 + Isovaleryl-CoA  (cytosol)
Subsystem: L-leucine degradation I

1. (S)-3-methyl-2-oxopentanoate:NAD+ 2-oxidoreductase (CoA-methylbutanoylating), EC 1.2.1.-, 1.2.1.25
   NAD + CoA + 3MOP => NADH + CO2 + 2-Methylbutyryl-CoA  (cytosol)
Subsystem: L-isoleucine degradation I

1. UDP-N-acetyl-D-glucosamine:undecaprenyl-phosphate N-acetyl-D-glucosamine phosphotransferase, EC 2.7.8.33
   UDP-N-acetylglucosamine + Undecaprenylphosphate => UMP + Undecaprenyl diphospho N-acetyl-glucosamine  (cytosol)
Subsystem: enterobacterial common antigen biosynthesis

1. 1,4-dihydroxy-2-naphthoate octaprenyltransferase, EC 2.5.1.74
   1-4-Dihydroxy-2-naphthoate + Farnesylfarnesylgeraniol => CO2 + PPi + 2-Demethylmenaquinol 8  (cytosol)
2. S-adenosylmethione:2-demthylmenaquinole methyltransferase (menaquinone 8), EC 2.1.1.163
   S-Adenosyl-L-methionine + 2-Demethylmenaquinol 8 => S-Adenosyl-homocysteine + H+ + Menaquinol 8  (cytosol)
Subsystem: superpathway of chorismate metabolism